Lactobacillus plantarum strain SRCM101060 (Tjmoutinho/Lactobacillus): Peptidoglycan biosynthesis
Organism: Lactiplantibacillus plantarum
7 reactions and 5 genes.
The model file names no subsystems; reactions are grouped by the subsystem or pathway that their identifiers have in BiGG, VMH, KEGG or MetaCyc, so a group may be only a fragment of its pathway.

1. UDP-N-acetylmuramoyl-L-alanyl-D-glutamate:L-lysine gamma-ligase (ADP-forming), EC 6.3.2.7
   ATP + L-Lysine + UDP-N-acetylmuramoyl-L-alanyl-D-glutamate <=> ADP + Phosphate + H+ + UDP-N-acetylmuramoyl-L-alanyl-D-glutamyl-L-lysine  (cytosol)
   Genes: 1590_._268_._peg_._2833

2. Undecaprenyl-diphosphate phosphohydrolase, EC 3.6.1.27
   H2O + Bactoprenyl diphosphate => Phosphate + 2 H+ + Undecaprenylphosphate  (cytosol)
   Genes: 1590_._268_._peg_._1920

3. UDPMurAc(oyl-L-Ala-D-gamma-Glu-L-Lys-D-Ala-D-Ala):undecaprenyl-phosphate phospho-N-acetylmuramoyl-pentapeptide-transferase, EC 2.7.8.13
   Undecaprenylphosphate + UDPMurAc(oyl-L-Ala-D-gamma-Glu-L-Lys-D-Ala-D-Ala) <=> UMP + MurAc(oyl-L-Ala-D-gamma-Glu-L-Lys-D-Ala-D-Ala)-diphospho- undecaprenol  (cytosol)
   Genes: 1590_._268_._peg_._413

4. UDP-N-acetylmuramoyl-L-alanyl-gamma-D-glutamyl-meso-2,6-diaminopimeloyl-D-alanyl-D-alanine:undecaprenyl-phosphate phospho-N-acetylmuramoyl-pentapeptide-transferase, EC 2.7.8.13
   Undecaprenylphosphate + UDP-N-acetylmuramoyl-L-alanyl-D-glutamyl-6-carboxy-L-lysyl-D-alanyl- D-alanine <=> UMP + Undecaprenyl-diphospho-N-acetylmuramoyl-L-alanyl-D-glutamyl-meso-2-6-diaminopimeloyl-D-alanyl-D-alanine  (cytosol)
   Genes: 1590_._268_._peg_._413

5. UDP-N-acetyl-D-glucosamine:undecaprenyl-diphospho-N-acetylmuramoyl-L-alanyl-gamma-D-glutamyl-meso-2,6-diaminopimeloyl-D-alanyl-D-alanine 4-beta-N-acetylglucosaminlytransferase, EC 2.4.1.227
   UDP-N-acetylglucosamine + Undecaprenyl-diphospho-N-acetylmuramoyl-L-alanyl-D-glutamyl-meso-2-6-diaminopimeloyl-D-alanyl-D-alanine <=> UDP + Undecaprenyl-diphospho-N-acetylmuramoyl--N-acetylglucosamine-L-ala-D-glu-meso-2-6-diaminopimeloyl-D-ala-D-ala  (cytosol)
   Genes: 1590_._268_._peg_._411

6. UDP-N-acetyl-D-glucosamine:N-acetyl-alpha-D-muramyl(oyl-L-Ala-gamma-D-Glu-L-Lys-D-Ala-D-Ala)-diphosphoundecaprenol 4-beta-N-acetylglucosaminlytransferase, EC 2.4.1.227
   UDP-N-acetylglucosamine + MurAc(oyl-L-Ala-D-gamma-Glu-L-Lys-D-Ala-D-Ala)-diphospho- undecaprenol <=> UDP + Undecaprenyl-diphospho-N-acetylmuramoyl-(N-acetylglucosamine)-L-alanyl-gamma-D-glutamyl-L-lysyl-D-alanyl-D-alanine  (cytosol)
   Genes: 1590_._268_._peg_._411

7. Undecaprenyl-diphospho-N-acetylmuramoyl-(N-acetylglucosamine)-L-alanyl-gamma-D-glutamyl-L-lysyl-D-alanyl-D-alanine:ammonia ligase (ADP-forming), EC 6.3.5.-
   ATP + NH3 + Undecaprenyl-diphospho-N-acetylmuramoyl-(N-acetylglucosamine)-L-alanyl-gamma-D-glutamyl-L-lysyl-D-alanyl-D-alanine => ADP + Phosphate + H+ + Undecaprenyl-diphospho-N-acetylmuramoyl-(N-acetylglucosamine)-L-alanyl-D-isoglutaminyl-L-lysyl-D-alanyl-D-alanine  (cytosol)
   Genes: 1590_._268_._peg_._2843